One subsystem of AGORA2 Escherichia coli O104 H4 str Ec11 5603, a genome-scale metabolic model of Escherichia coli O104 H4 str Ec11 5603, version 2.01: 17 reactions and 30 genes.

1. 2-Hydroxybutyrate:NAD+ Oxidoreductase, EC 1.1.1.27
   2-Hydroxybutyrate + NAD+ <=> 2-Oxobutanoate + H+ + NADH  (cytosol)
   Genes: BAE71_RS23125

2. 2-Oxobutanoate formate lyase, EC 2.3.1.54
   2-Oxobutanoate + CoA => Formate + Propanoyl-CoA  (cytosol)
   Genes: (BAE71_RS06165 or BAE71_RS20480 or BAE71_RS25260) or BAE71_RS20480

3. Acylyl-CoA reductase
   H+ + NADPH + acryloyl-CoA(4-) <=> NADP+ + Propanoyl-CoA  (cytosol)
   Genes: WP_001281381.1

4. 2-Methylcitrate Synthase, EC 2.3.3.5
   H2O + Oxaloacetate + Propanoyl-CoA => 2-methylcitrate(3-) + CoA + H+  (cytosol)
   Genes: (WP_001285908.1 or BAE71_RS03440) or BAE71_RS25560

5. 2-methylcitrate dehydratase, EC 4.2.1.79
   2-methylcitrate(3-) => (Z)-but-2-ene-1,2,3-tricarboxylate + H2O  (cytosol)
   Genes: BAE71_RS03445 or WP_001275861.1

6. 2-methylisocitrate dehydratase, EC 4.2.1.99
   (Z)-but-2-ene-1,2,3-tricarboxylate + H2O => (2S,3R)-3-hydroxybutane-1,2,3-tricarboxylate  (cytosol)

7. methylisocitrate lyase, EC 4.1.3.30
   (2S,3R)-3-hydroxybutane-1,2,3-tricarboxylate <=> Pyruvate + Succinate  (cytosol)
   Genes: BAE71_RS03435 or WP_000052202.1

8. Malonyl CoA pyruvate carboxytransferase
   Malonyl-CoA + Pyruvate <=> Acetyl-CoA + Oxaloacetate  (cytosol)
   Genes: WP_000013042.1 or BAE71_RS00725

9. S 2 Methyl 3 oxopropanoyl CoA pyruvate carboxyltransferase
   (S)-methylmalonyl-CoA(5-) + Pyruvate <=> Oxaloacetate + Propanoyl-CoA  (cytosol)
   Genes: BAE71_RS00725 or WP_000013042.1

10. Propanoyl-CoA:acetyl-CoA C-acyltransferase
   choloyl-CoA(4-) + Propanoyl-CoA <=> 3alpha,7alpha,12alpha-trihydroxy-24-oxo-5beta-cholestan-26-oyl-CoA(4-) + CoA  (cytosol)
   Genes: WP_001386606.1 or BAE71_RS03485

11. Phosphate acetyltransferase, EC 2.3.1.8
   phosphate + Propanoyl-CoA => CoA + Propanoyl phosphate  (cytosol)
   Genes: BAE71_RS15725 or WP_000086722.1

12. Propionate kinase, EC 2.7.2.1
   ADP + Propanoyl phosphate <=> ATP + Propionate  (cytosol)
   Genes: (BAE71_RS15720 or WP_000095707.1 or BAE71_RS20485) or BAE71_RS20485 or BAE71_RS20485

13. Acetate Coenzyme A Ligase (ADP-Forming), EC 6.2.1.13
   ATP + CoA + Propionate => ADP + phosphate + Propanoyl-CoA  (cytosol)
   Genes: BAE71_RS03450 and (BAE71_RS25875 or WP_000078239.1)

14. Acetyl Coenzyme A Synthase (Propionate), EC 6.2.1.17
   ATP + CoA + Propionate => AMP + Propanoyl-CoA + Diphosphate  (cytosol)
   Genes: BAE71_RS03450

15. 3-Hydroxypropionate Dehydrogenase, EC 1.1.1.59
   3-hydroxypropionate + NAD+ <=> H+ + 3-oxopropanoate + NADH  (cytosol)
   Genes: BAE71_RS10855

16. 3-Oxopropanoate:NADP+ oxidoreductase (decarboxylating, CoA-acetylating)
   CoA + 3-oxopropanoate + NADP+ <=> H+ + Malonyl-CoA + NADPH  (cytosol)
   Genes: BAE71_RS22015 or WP_000799956.1 or WP_001289162.1

17. Acetoacetyl Coenzyme A:Acetate Coa-Transferase, EC 6.2.1.16
   Acetoacetate + ATP + CoA => Acetoacetyl-CoA + AMP + Diphosphate  (cytosol)
   Genes: (BAE71_RS12705 or WP_001295492.1) and unknown gene

Genes: BAE71_RS23125, BAE71_RS10855, BAE71_RS12705, WP_001295492.1, BAE71_RS03450, BAE71_RS25875, WP_000078239.1, WP_001281381.1, WP_000013042.1, BAE71_RS00725, BAE71_RS03445, WP_001275861.1, BAE71_RS03435, WP_000052202.1, WP_001285908.1, BAE71_RS03440, BAE71_RS25560, BAE71_RS22015, WP_000799956.1, WP_001289162.1, BAE71_RS06165, BAE71_RS20480, BAE71_RS25260, BAE71_RS15720, WP_000095707.1, BAE71_RS20485, WP_001386606.1, BAE71_RS03485, BAE71_RS15725, WP_000086722.1

Subsystem: Propanoate metabolism